ethylmalonyl-CoA pathway in an organism or community that the file does not name
Subsystem of GCA_009680455.1 (dienerlab/2026_strain_course), a genome-scale metabolic model of an organism or community that the file does not name. It holds 9 reactions and 1 gene.

1. (3R)-3-Hydroxyacyl-CoA:NADP+ oxidoreductase (rxn06038_c0), EC 1.1.1.36
   NADP + (R)-3-Hydroxyacyl-CoA <=> H+ + NADPH + 3-Oxoacyl-CoA  (cytosol)

2. 3_Hydroxybutyryl_CoA_reductase (rxn11381_c0), EC 1.1.1.36
   NAD + M_3_Hydroxybutyryl_CoA <=> 2 H+ + NADH + Acetoacetyl-CoA  (cytosol)
   Genes: WKRD01000006_1_18

3. (R)-3-Hydroxybutanoyl-CoA:NADP+ oxidoreductase (rxn01453_c0), EC 1.1.1.36
   H+ + NADPH + Acetoacetyl-CoA => NADP + (R)-3-Hydroxybutanoyl-CoA  (cytosol)
   Genes: WKRD01000006_1_18

4. (S)-3-Hydroxybutanoyl-CoA:NADP+ oxidoreductase (rxn03861_c0), EC 1.1.1.36
   2 H+ + NADPH + Acetoacetyl-CoA => NADP + 3-Hydroxybutanoyl-CoA  (cytosol)
   Genes: WKRD01000006_1_18

5. (3R)-3-Hydroxyacyl-CoA:NADP+ oxidoreductase (rxn12767_c0), EC 1.1.1.36
   H+ + NADPH + 3-Oxodecanoyl-CoA <=> NADP + (R)-Hydroxydecanoyl-CoA  (cytosol)
   Genes: WKRD01000006_1_18

6. (R)-Hydroxyacyl-CoA:NADP oxidoreductase (rxn12768_c0), EC 1.1.1.36
   H+ + NADPH + 3-Oxododecanoyl-CoA <=> NADP + (R)-3-Hydroxydodecanoyl-CoA  (cytosol)
   Genes: WKRD01000006_1_18

7. (3R)-3-Hydroxyacyl-CoA:NADP+ oxidoreductase (rxn12769_c0), EC 1.1.1.36
   H+ + NADPH + 3-Oxotetradecanoyl-CoA <=> NADP + (R)-3-hydroxytetradecanoyl-coa  (cytosol)
   Genes: WKRD01000006_1_18

8. (3R)-3-Hydroxyacyl-CoA:NADP+ oxidoreductase (rxn12770_c0), EC 1.1.1.36
   H+ + NADPH + 3-Oxohexanoyl-CoA <=> NADP + (R)-Hydroxyhexanoyl-CoA  (cytosol)
   Genes: WKRD01000006_1_18

9. (3R)-3-Hydroxyacyl-CoA:NADP+ oxidoreductase (rxn12771_c0), EC 1.1.1.36
   H+ + NADPH + 3-Oxooctanoyl-CoA <=> NADP + (R)-Hydroxyoctanoyl-CoA  (cytosol)
   Genes: WKRD01000006_1_18